Organism: Rattus norvegicus
Category: Metabolic

Summary
A triglyceride (TG, triacylglycerol, TAG, or triacylglyceride) is an ester derived from glycerol and three fatty acids. Triglycerides are the main constituents of body fat in humans and other animals, as well as vegetable fat. They are also present in the blood to enable the bidirectional transference of adipose fat and blood glucose from the liver, and are a major component of human skin oils (Wikipedia). De novo biosynthesis of triglycerides is also known as the phosphatidic acid pathway, and it is mainly associated with the liver and adipose tissue. All membrane-localized enzymes are coloured dark green in the image. First, dihydroxyacetone phosphate (or glycerone phosphate) from glycolysis is used by the cytosolic enzyme glycerol-3-phosphate dehydrogenase [NAD(+)] to synthesize sn-glycerol 3-phosphate. Second, the mitochondrial outer membrane enzyme glycerol-3-phosphate acyltransferase esterifies an acyl-group to the sn-1 position of sn-glycerol 3-phosphate to form 1-acyl-sn-glycerol 3-phosphate (lysophosphatidic acid or LPA). The next three steps are localized to the endoplasmic reticulum membrane. The enzyme 1-acyl-sn-glycerol-3-phosphate acyltransferase converts LPA into phosphatidic acid (1,2-diacyl-sn-glycerol 3-phosphate) by esterifying an acyl-group to the sn-2 position of the glycerol backbone. Next, magnesium-dependent phosphatidate phosphatase catalyzes the conversion of phosphatidic acid into diacylglycerol. Last, the enzyme diacylglycerol O-acyltransferase synthesizes triacylglycerol from diacylglycerol and a fatty acyl-CoA.

Reactions
1. NADH + Dihydroxyacetone phosphate + Hydrogen Ion => NAD + Glycerol 3-phosphate; enzyme: Glycerol-3-phosphate dehydrogenase [NAD(+)], cytoplasmic (Gpd1l)
2. Palmityl-CoA + Glycerol 3-phosphate => Coenzyme A + LPA(16:0/0:0); enzyme: Glycerol-3-phosphate acyltransferase 2, mitochondrial (Gpat2)
3. Transport: LPA(16:0/0:0) [Mitochondrial Outer Membrane] => LPA(16:0/0:0) [Endoplasmic Reticulum Membrane]
4. Stearoyl-CoA + LPA(16:0/0:0) => Coenzyme A + PA(16:0/18:0); enzyme: 1-acylglycerol-3-phosphate O-acyltransferase 1
5. Water + PA(16:0/18:0) => DG(16:0/18:0/0:0) + Phosphate; enzyme: Lipin 2
6. DG(16:0/18:0/0:0) + Eicosatetraenoyl-CoA => Coenzyme A + TG(16:0/18:0/20:4(8Z,11Z,14Z,17Z)); enzyme: Diacylglycerol O-acyltransferase (Dgat1)

Linked pathways
Glycolysis via Dihydroxyacetone phosphate

Proteins
Glycerol-3-phosphate dehydrogenase [NAD(+)] (Gpd1l, D3ZAP9); Glycerol-3-phosphate acyltransferase 2, mitochondrial (Gpat2, D3ZI76); 1-acylglycerol-3-phosphate O-acyltransferase 1; Lipin 2; Diacylglycerol O-acyltransferase 1 (Dgat1, Q9ERM3)

Metabolites
Coenzyme A; DG(16:0/18:0/0:0); Dihydroxyacetone phosphate; Eicosatetraenoyl-CoA; Glycerol 3-phosphate; Hydrogen Ion; LPA(16:0/0:0); NAD; NADH; PA(16:0/18:0); Palmityl-CoA; Phosphate; Stearoyl-CoA; TG(16:0/18:0/20:4(8Z,11Z,14Z,17Z)); Water

Pathway: De Novo Triacylglycerol Biosynthesis TG(16:0/18:0/20:4(8Z,11Z,14Z,17Z)) (SMP0089198, PW090218)